De Novo Triacylglycerol Biosynthesis TG(18:0/22:1(13Z)/18:4(6Z,9Z,12Z,15Z)) (PW134861)

Organism: Mus musculus
Category: Metabolic
Propagated by homology from PW019426

Reactions among these elements:
1. Dihydroxyacetone phosphate + NADH => Glycerol 3-phosphate + NAD; catalysed by Glycerol-3-phosphate dehydrogenase [NAD(+)], cytoplasmic (Gpd1)
2. Stearoyl-CoA + Glycerol 3-phosphate => Coenzyme A + LysoPA(18:0/0:0); catalysed by Glycerol-3-phosphate acyltransferase (Gpam), glycerol-3-phosphate acyltransferase
3. LysoPA(18:0/0:0) + Erucoyl-CoA => Coenzyme A + PA(18:0/22:1(13Z)); catalysed by 1-Acyl-sn-glycerol-3-phosphate acyltransferase (Agpat2)
4. PA(18:0/22:1(13Z)) + Water => DG(18:0/22:1(13Z)/0:0) + Phosphate; catalysed by Phosphatidate phosphatase (Lpin1)
5. DG(18:0/22:1(13Z)/0:0) + Stearidonoyl-CoA => TG(18:0/22:1(13Z)/18:4(6Z,9Z,12Z,15Z)) + Coenzyme A; catalysed by Diacylglycerol O-acyltransferase

Proteins:
Glycerol-3-phosphate dehydrogenase [NAD(+)], cytoplasmic (Gpd1, P13707)

Metabolites:
Coenzyme A; DG(18:0/22:1(13Z)/0:0); Dihydroxyacetone phosphate; Erucoyl-CoA; Glycerol 3-phosphate; Hydrogen Ion; LysoPA(18:0/0:0); NAD; NADH; PA(18:0/22:1(13Z)); Phosphate; Stearidonoyl-CoA; Stearoyl-CoA; TG(18:0/22:1(13Z)/18:4(6Z,9Z,12Z,15Z)); Water

Summary:
A triglyceride (TG, triacylglycerol, TAG, or triacylglyceride) is an ester derived from glycerol and three fatty acids. Triglycerides are the main constituents of body fat in humans and other animals, as well as vegetable fat. They are also present in the blood to enable the bidirectional transference of adipose fat and blood glucose from the liver, and are a major component of human skin oils. (Wikipedia) De novo biosynthesis of triglycerides is also known as the phosphatidic acid pathway, and it is mainly associated with the liver and adipose tissue. All membrane-localized enzymes are coloured dark green in the image. First, dihydroxyacetone phosphate (or glycerone phosphate) from glycolysis is used by the cytosolic enzyme glycerol-3-phosphate dehydrogenase [NAD(+)] to synthesize sn-glycerol 3-phosphate. Second, the mitochondrial outer membrane enzyme glycerol-3-phosphate acyltransferase esterifies an acyl-group to the sn-1 position of sn-glycerol 3-phosphate to form 1-acyl-sn-glycerol 3-phosphate (lysophosphatidic acid or LPA). The next three steps are localized to the endoplasmic reticulum membrane. The enzyme 1-acyl-sn-glycerol-3-phosphate acyltransferase converts LPA into phosphatidic acid (1,2-diacyl-sn-glycerol 3-phosphate) by esterifying an acyl-group to the sn-2 position of the glycerol backbone. Next, magnesium-dependent phosphatidate phosphatase catalyzes the conversion of phosphatidic acid into diacylglycerol. Last, the enzyme diacylglycerol O-acyltransferase synthesizes triacylglycerol from diacylglycerol and a fatty acyl-CoA.